A KEGG organism pathway
Organism: Sphingobacterium sp. ML3W (Prokaryotes > Bacteria > Bacteroidota > Sphingobacterium)
Genes are placed on KEGG's reference pathway by orthology. The organism may not use every step.

[Reaction sequence 1]
1. L-Methionine => S-Adenosyl-L-methionine. Orthophosphate + Diphosphate + S-Adenosyl-L-methionine <=> ATP + L-Methionine + H2O (R00177, EC 2.5.1.6). Catalysed by S-adenosylmethionine synthetase: KO02_23270.
2. S-Adenosyl-L-methionine => S-Adenosyl-L-homocysteine. S-Adenosyl-L-methionine + DNA cytosine <=> S-Adenosyl-L-homocysteine + 5-Methylcytosine in DNA (R04858, EC 2.1.1.37). Catalysed by DNA (cytosine-5)-methyltransferase 1: KO02_16080.
3. S-Adenosyl-L-homocysteine => L-Homocysteine. S-Adenosyl-L-homocysteine + H2O <=> Adenosine + L-Homocysteine (R00192, EC 3.13.2.1). Catalysed by adenosylhomocysteinase: KO02_02960.
4. L-Serine + L-Homocysteine => L-Cystathionine. L-Serine + L-Homocysteine <=> L-Cystathionine + H2O (R01290, EC 4.2.1.22). Catalysed by cystathionine beta-synthase: KO02_07275.

[Reaction sequence 2 (genes listed for only part of it)]
1. Tetrahydrofolate <=> 5,10-Methylenetetrahydrofolate. 5,10-Methylenetetrahydrofolate + Glycine + H2O <=> Tetrahydrofolate + L-Serine (R00945, EC 2.1.2.1). Catalysed by glycine hydroxymethyltransferase: glyA (KO02_03850).
2. 5,10-Methylenetetrahydrofolate <=> 5,10-Methenyltetrahydrofolate. 5,10-Methylenetetrahydrofolate + NADP+ <=> 5,10-Methenyltetrahydrofolate + NADPH (R01220, EC 1.5.1.5). Catalysed by methylenetetrahydrofolate dehydrogenase (NADP+) / methenyltetrahydrofolate cyclohydrolase: KO02_07030.
3. 5,10-Methenyltetrahydrofolate <=> 10-Formyltetrahydrofolate. 5,10-Methenyltetrahydrofolate + H2O <=> 10-Formyltetrahydrofolate + H+ (R01655, EC 3.5.4.9). Catalysed by methylenetetrahydrofolate dehydrogenase (NADP+) / methenyltetrahydrofolate cyclohydrolase: KO02_07030.
4. 10-Formyltetrahydrofolate <=> Tetrahydrofolate. Reaction R00943. No gene is listed for this step.

[Further reactions]
  L-Cystathionine => L-Cysteine. L-Cystathionine + H2O <=> L-Cysteine + Ammonia + 2-Oxobutanoate (R01001, EC 4.4.1.1). Catalysed by cystathionine gamma-lyase: KO02_07550.
  Tetrahydrofolate <=> 5,10-Methylenetetrahydrofolate. [Protein]-S8-aminomethyldihydrolipoyllysine + Tetrahydrofolate <=> Dihydrolipoylprotein + 5,10-Methylenetetrahydrofolate + Ammonia (R04125, EC 2.1.2.10). Catalysed by glycine cleavage system T protein (aminomethyltransferase): KO02_01025.
  5,10-Methylenetetrahydrofolate <=> Dihydrofolate. dUMP + 5,10-Methylenetetrahydrofolate <=> Dihydrofolate + dTMP (R02101, EC 2.1.1.45). Catalysed by thymidylate synthase: KO02_04685, KO02_16490.
  Dihydrofolate <=> Tetrahydrofolate. Tetrahydrofolate + NAD+ <=> Dihydrofolate + NADH + H+ (R00936, EC 1.5.1.3). Catalysed by dihydrofolate reductase: KO02_04680.
  Dihydrofolate <=> Tetrahydrofolate. Tetrahydrofolate + NADP+ <=> Dihydrofolate + NADPH + H+ (R00939, EC 1.5.1.3). Catalysed by dihydrofolate reductase: KO02_04680.
  5,10-Methylenetetrahydrofolate => 5-Methyltetrahydrofolate. 5-Methyltetrahydrofolate + NAD+ <=> 5,10-Methylenetetrahydrofolate + NADH + H+ (R07168, EC 1.5.1.54). Catalysed by methylenetetrahydrofolate reductase (NADH): KO02_20750.
  5,10-Methenyltetrahydrofolate => Folinic acid. Folinic acid <=> 5,10-Methenyltetrahydrofolate + H2O (R02300, EC 2.1.2.10). Catalysed by glycine cleavage system T protein (aminomethyltransferase): KO02_01025.
  Folinic acid => 5,10-Methenyltetrahydrofolate. ATP + Folinic acid + H+ <=> ADP + Orthophosphate + 5,10-Methenyltetrahydrofolate (R02301, EC 6.3.3.2). Catalysed by 5-formyltetrahydrofolate cyclo-ligase: KO02_01805.
  5,10-Methenyltetrahydrofolate => Tetrahydrofolate. 5'-Phosphoribosylglycinamide + 5,10-Methenyltetrahydrofolate + H2O <=> 5'-Phosphoribosyl-N-formylglycinamide + Tetrahydrofolate (R04326, EC 2.1.2.2). Catalysed by phosphoribosylglycinamide formyltransferase 1: KO02_14665.
  10-Formyltetrahydrofolate <=> Tetrahydrofolate. 10-Formyltetrahydrofolate + 5'-Phosphoribosylglycinamide <=> Tetrahydrofolate + 5'-Phosphoribosyl-N-formylglycinamide (R04325, EC 2.1.2.2). Catalysed by phosphoribosylglycinamide formyltransferase 1: KO02_14665.
  10-Formyltetrahydrofolate <=> Tetrahydrofolate. 10-Formyltetrahydrofolate + 1-(5'-Phosphoribosyl)-5-amino-4-imidazolecarboxamide <=> Tetrahydrofolate + 1-(5'-Phosphoribosyl)-5-formamido-4-imidazolecarboxamide (R04560, EC 2.1.2.3). Catalysed by phosphoribosylaminoimidazolecarboxamide formyltransferase / IMP cyclohydrolase: KO02_07505.
  Folate => Tetrahydrofolate. Tetrahydrofolate + 2 NAD+ <=> Folate + 2 NADH + 2 H+ (R00937, EC 1.5.1.3). Catalysed by dihydrofolate reductase: KO02_04680.
  Folate => Tetrahydrofolate. Tetrahydrofolate + 2 NADP+ <=> Folate + 2 NADPH + 2 H+ (R00940, EC 1.5.1.3). Catalysed by dihydrofolate reductase: KO02_04680.
  Folate <=> Dihydrofolate. Dihydrofolate + NAD+ <=> Folate + NADH + H+ (R02235, EC 1.5.1.3). Catalysed by dihydrofolate reductase: KO02_04680.
  Folate <=> Dihydrofolate. Dihydrofolate + NADP+ <=> Folate + NADPH + H+ (R02236, EC 1.5.1.3). Catalysed by dihydrofolate reductase: KO02_04680.

[Other genes on the map]
  KO02_01110: glycine dehydrogenase [K00281; EC 1.4.4.2]
  KO02_03670: hypothetical protein [K00382; EC 1.8.1.4]
  KO02_03685: dihydrolipoamide dehydrogenase [K00382; EC 1.8.1.4]
  KO02_00775: glycine cleavage system protein H [K02437]
  KO02_14925: glycine cleavage system protein H [K02437]

This pathway is One carbon pool by folate - Sphingobacterium sp. ML3W.
KEGG pathway sht00670
Class: Metabolism > Metabolism of cofactors and vitamins

[Modules complete in this genome]
  Tetrahydrofolate biosynthesis, GTP => THF (M00126)
  Methionine degradation (M00035)
  Cysteine biosynthesis, homocysteine + serine => cysteine (M00338)
  Glycine cleavage system (M00621)
